One subsystem of L_lactis_310 (DriesClose/Validation-PaRMMoSaHN), a genome-scale metabolic model of an organism or community that the file does not name: 13 reactions and 6 genes.

- H2O + Sucrose => D-Glucose + D-Fructose in the cytosol. sucrose glucohydrolase (EC 3.2.1.26, 3.2.1.48), encoded by MAHDIM_03940 or MAHDIM_04270.
- H2O + Amylotriose => Maltose + D-Glucose in the cytosol. Maltodextrin glucosidase (maltotriose) (EC 3.2.1.20), encoded by MAHDIM_04270.
- H2O + Maltose => 2 D-Glucose in the cytosol. maltose glucohydrolase (EC 3.2.1.20), encoded by MAHDIM_04270.
- 5 H2O + Dextrin => 6 D-Glucose in the cytosol. Maltodextrin glucosidase (dextrin) (EC 3.2.1.20), encoded by MAHDIM_04270.
- H2O + alpha-Maltose => 2 ALPHA-D-GLUCOSE in the cytosol. maltose glucohydrolase (EC 3.2.1.20), encoded by MAHDIM_04270.
- H2O + beta-Maltose => 2 ALPHA-D-GLUCOSE in the cytosol. maltose glucohydrolase (EC 3.2.1.20), encoded by MAHDIM_04270.
- H2O + Sucrose => beta-D-Glucose + D-Fructose in the cytosol. sucrose glucohydrolase (EC 3.2.1.20), encoded by MAHDIM_04270.
- H2O + Sucrose => D-Fructose + ALPHA-D-GLUCOSE in the cytosol. sucrose glucohydrolase (EC 3.2.1.20), encoded by MAHDIM_04270.
- 3 H2O + Maltodextrin => 4 D-Glucose in the cytosol. maltodextrin glucosidase (EC 3.2.1.20), encoded by MAHDIM_04270.
- 6 H2O + Maltotridecaose-e0 => D-Glucose + 6 Maltose in the extracellular space. alpha or beta glcosidase (acting on maltotridecaose) (EC 3.2.1.1), encoded by MAHDIM_07145 or MAHDIM_08105 or MAHDIM_09455 or MAHDIM_09465.
- 3 H2O + Maltooctaose-e0 => 4 Maltose in the extracellular space. alpha or beta glcosidase (acting on maltooctaose) (EC 3.2.1.1), encoded by MAHDIM_07145 or MAHDIM_08105 or MAHDIM_09455 or MAHDIM_09465.
- 2 H2O + Maltohexaose-e0 => 3 Maltose in the extracellular space. alpha or beta glcosidase (acting on maltohexose) (EC 3.2.1.1), encoded by MAHDIM_07145 or MAHDIM_08105 or MAHDIM_09455 or MAHDIM_09465.
- 5 H2O + Maltoundecaose-e0 => D-Glucose + 5 Maltose in the extracellular space. alpha or beta glcosidase (acting on maltoundecaose) (EC 3.2.1.1), encoded by MAHDIM_07145 or MAHDIM_08105 or MAHDIM_09455 or MAHDIM_09465.

Subsystem: starch degradation I